Path2Models BMID000000140578: Butirosin and neomycin biosynthesis
Organism: Mycobacterium sp. (strain Spyr1)
3 reactions and 2 genes.
The model assigns no subsystems; reactions are grouped by the KEGG pathway of their KEGG reaction, so a group may be only a fragment of its pathway. Arrows are two-way because the pipeline did not curate directions.

- H(+) + beta-D-glucose 6-phosphate(2-) + ADP <-> ATP + D-glucopyranose in the intracellular. ATP:D-glucose 6-phosphotransferase (EC 2.7.1.1, 2.7.1.2), encoded by Mspyr1_45190.
- 2 H(+) + flavin mononucleotide + NADPH <-> FMNH2 + NADP(+) in the intracellular. FMNH2:NADP+ oxidoreductase (EC 1.5.1.-, 1.5.1.29, 1.5.1.38, 1.5.1.39), encoded by Mspyr1_18390.
- 2 H(+) + NADH(2-) + flavin mononucleotide <-> FMNH2 + NAD(+) in the intracellular. FMNH2:NAD+ oxidoreductase (EC 1.5.1.-, 1.5.1.29, 1.5.1.39, 1.5.1.41, 1.5.1.42), encoded by Mspyr1_18390.